Cardiolipin Biosynthesis CL(18:4(6Z,9Z,12Z,15Z)/18:1(9Z)/22:6(4Z,7Z,10Z,13Z,16Z,19Z)/18:1(9Z)) (SMP0219816)

Organism: Homo sapiens
Category: Metabolite Pathway / Metabolic

Description
Cardiolipin (CL) is an important component of the inner mitochondrial membrane where it constitutes about 20% of the total lipid composition. It is essential for the optimal function of numerous enzymes that are involved in mitochondrial energy metabolism (Wikipedia). Cardiolipin biosynthesis occurs mainly in the mitochondria, but there also exists an alternative synthesis route for CDP-diacylglycerol that takes place in the endoplasmic reticulum. This second route may supplement this pathway. All membrane-localized enzymes are coloured dark green in the image. First, dihydroxyacetone phosphate (or glycerone phosphate) from glycolysis is used by the cytosolic enzyme glycerol-3-phosphate dehydrogenase [NAD(+)] to synthesize sn-glycerol 3-phosphate. Second, the mitochondrial outer membrane enzyme glycerol-3-phosphate acyltransferase esterifies an acyl-group to the sn-1 position of sn-glycerol 3-phosphate to form 1-acyl-sn-glycerol 3-phosphate (lysophosphatidic acid or LPA). Third, the enzyme 1-acyl-sn-glycerol-3-phosphate acyltransferase converts LPA into phosphatidic acid (PA or 1,2-diacyl-sn-glycerol 3-phosphate) by esterifying an acyl-group to the sn-2 position of the glycerol backbone. PA is then transferred to the inner mitochondrial membrane to continue cardiolipin synthesis. Fourth, magnesium-dependent phosphatidate cytidylyltransferase catalyzes the conversion of PA into CDP-diacylglycerol. Fifth, CDP-diacylglycerol--glycerol-3-phosphate 3-phosphatidyltransferase synthesizes phosphatidylglycerophosphate (PGP). Sixth, phosphatidylglycerophosphatase and protein-tyrosine phosphatase dephosphorylates PGP to form phosphatidylglycerol (PG). Last, cardiolipin synthase catalyzes the synthesis of cardiolipin by transferring a phosphatidyl group from a second CDP-diacylglycerol to PG. It requires a divalent metal cation cofactor.

Reactions among these elements
1. Dihydroxyacetone phosphate + NADH => Glycerol 3-phosphate + NAD; catalyst: Glycerol-3-phosphate dehydrogenase [NAD(+)], cytoplasmic (GPD1)
2. Stearidonoyl-CoA + Glycerol 3-phosphate => Coenzyme A + LysoPA(18:4(6Z,9Z,12Z,15Z)/0:0); catalyst: Glycerol-3-phosphate acyltransferase (GPAM)

Proteins
Glycerol-3-phosphate dehydrogenase [NAD(+)], cytoplasmic (GPD1, P21695); 1-Acyl-sn-glycerol-3-phosphate acyltransferase epsilon (AGPAT5, Q9NUQ2); Phosphatidate cytidylyltransferase 2 (CDS2, O95674); CDP-diacylglycerol--glycerol-3-phosphate 3-phosphatidyltransferase, mitochondrial (PGS1, Q32NB8); Phosphatidylglycerophosphatase and protein-tyrosine phosphatase 1 (PTPMT1, Q8WUK0); Cardiolipin synthase (CRLS1, Q9UJA2); Glycerol-3-phosphate acyltransferase

Genes in the diagram
GPAM

Metabolites
CDP-DG(22:6(4Z,7Z,10Z,13Z,16Z,19Z)/18:1(9Z)); Coenzyme A; Cytidine monophosphate; Cytidine triphosphate; Dihydroxyacetone phosphate; Glycerol 3-phosphate; Hydrogen Ion; LysoPA(18:4(6Z,9Z,12Z,15Z)/0:0); NAD; NADH; Oleoyl-CoA; PA(18:4(6Z,9Z,12Z,15Z)/18:1(9Z)); PG(16:0/16:0); Phosphate; Pyrophosphate; Stearidonoyl-CoA; Water

References
PMID 16678169, PMID 21173190, PMID 22409430, PMID 16460752, PMID 24549054, PMID 7772607, PMID 14702039, PMID 17974005